Transport, Inner Membrane in an organism or community that the file does not name
Subsystem of ML_bin_13_pep (JianfengLiu1/Biohydrogen_GEMs_iMeta), a genome-scale metabolic model of an organism or community that the file does not name. It holds 42 reactions and 41 genes.
The model file names no subsystems; reactions are grouped by the subsystem or pathway that their identifiers have in BiGG, VMH, KEGG or MetaCyc, so a group may be only a fragment of its pathway.

reaction | equation | compartment | EC | gene rule | PMID
1,2 diacylglycerol transport via flipping (periplasm to cytoplasm, n-C18:0) | 1,2-Diacyl-sn-glycerol (dioctadecanoyl, n-C18:0) [periplasm] -> 1,2-Diacyl-sn-glycerol (dioctadecanoyl, n-C18:0) [cytosol] | several | - | - | -
2-Acyl-sn-glycero-3-phosphoethanolamine (n-C14:0) transporter via facilitated diffusion (periplasm) | 2-Acyl-sn-glycero-3-phosphoethanolamine (n-C14:0) [periplasm] -> 2-Acyl-sn-glycero-3-phosphoethanolamine (n-C14:0) [cytosol] | several | - | - | -
2-Acyl-sn-glycero-3-phosphoglycerol (n-C18:0) transporter via facilitated diffusion (periplasm) | 2-Acyl-sn-glycero-3-phosphoglycerol (n-C18:0) [periplasm] -> 2-Acyl-sn-glycero-3-phosphoglycerol (n-C18:0) [cytosol] | several | - | - | -
D-alanyl-D-alanine (DalaDala) transport via ABC system (periplasm) | D-Alanyl-D-alanine [periplasm] + ATP [cytosol] + H2O [cytosol] -> ADP [cytosol] + D-Alanyl-D-alanine [cytosol] + H+ [cytosol] + Phosphate [cytosol] | several | - | ML_bin_13_GM001285 or ML_bin_13_GM001286 or (ML_bin_13_GM000714 and ML_bin_13_GM001285) or (ML_bin_13_GM001285 and ML_bin_13_GM001286) or (ML_bin_13_GM000714 and ML_bin_13_GM001285 and ML_bin_13_GM001286) or (ML_bin_13_GM000715 and ML_bin_13_GM001285 and ML_bin_13_GM001286) or (ML_bin_13_GM001285 and ML_bin_13_GM001286 and ML_bin_13_GM001287) | -
Cadmium (Cd+2) transport out via proton antiport (periplasm) | Cadmium [cytosol] + H+ [periplasm] + Potassium [periplasm] -> Cadmium [periplasm] + H+ [cytosol] + Potassium [cytosol] | several | - | ML_bin_13_GM000708 | -
CO2 transporter via diffusion (periplasm) | CO2 [periplasm] <-> CO2 [cytosol] | several | - | none (spontaneous) | -
Cobalt transport out via proton antiporter (periplasm) | Co2+ [cytosol] + H+ [periplasm] + Potassium [periplasm] -> Co2+ [periplasm] + H+ [cytosol] + Potassium [cytosol] | several | - | ML_bin_13_GM000708 | -
D-alanine transport via ABC peptide transporter | D-Alanine [periplasm] + ATP [cytosol] + H2O [cytosol] -> ADP [cytosol] + D-Alanine [cytosol] + H+ [cytosol] + Phosphate [cytosol] | several | - | ML_bin_13_GM001729 and ML_bin_13_GM001730 | -
M-diaminopimelic acid ABC transport (periplasm) | Meso-2,6-Diaminoheptanedioate [periplasm] + ATP [cytosol] + H2O [cytosol] -> Meso-2,6-Diaminoheptanedioate [cytosol] + ADP [cytosol] + H+ [cytosol] + Phosphate [cytosol] | several | - | ML_bin_13_GM000998 | -
Iron (III) transport via ABC system (GTP) (periplasm) | Iron (Fe3+) [periplasm] + GTP [cytosol] + H2O [cytosol] -> Iron (Fe3+) [cytosol] + GDP [cytosol] + H+ [cytosol] + Phosphate [cytosol] | several | - | ML_bin_13_GM001915 | -
D-galactose transport via ABC system (periplasm) | ATP [cytosol] + D-Galactose [periplasm] + H2O [cytosol] -> ADP [cytosol] + D-Galactose [cytosol] + H+ [cytosol] + Phosphate [cytosol] | several | 3.6.3.17 | ML_bin_13_GM000908 or ML_bin_13_GM001575 or ML_bin_13_GM001684 or (ML_bin_13_GM000838 and ML_bin_13_GM000908) or (ML_bin_13_GM000838 and ML_bin_13_GM001909) or (ML_bin_13_GM001575 and ML_bin_13_GM001791) | -
D-glucose transport via ABC system (periplasm) | ATP [cytosol] + D-Glucose [periplasm] + H2O [cytosol] -> ADP [cytosol] + D-Glucose [cytosol] + H+ [cytosol] + Phosphate [cytosol] | several | 3.6.3.17 | ML_bin_13_GM001575 or ML_bin_13_GM001684 or (ML_bin_13_GM001575 and ML_bin_13_GM001791) or (ML_bin_13_GM000536 and ML_bin_13_GM000537 and ML_bin_13_GM001858) | -
Sn-Glycerol 2-phosphate transport via ABC system (periplasm) | ATP [cytosol] + Glycerol 2-phosphate [periplasm] + H2O [cytosol] -> ADP [cytosol] + Glycerol 2-phosphate [cytosol] + H+ [cytosol] + Phosphate [cytosol] | several | - | ML_bin_13_GM000390 and ML_bin_13_GM001858 | -
Sn-Glycerol 3-phosphate transport via ABC system (periplasm) | ATP [cytosol] + Glycerol 3-phosphate [periplasm] + H2O [cytosol] -> ADP [cytosol] + Glycerol 3-phosphate [cytosol] + H+ [cytosol] + Phosphate [cytosol] | several | 3.6.3.20 | ML_bin_13_GM000390 or (ML_bin_13_GM000390 and ML_bin_13_GM001858) or (ML_bin_13_GM001279 and ML_bin_13_GM001645) | -
Glycerol transport via channel (periplasm) | Glycerol [cytosol] <-> Glycerol [periplasm] | several | - | none (spontaneous) | -
H2O transport via diffusion (periplasm) | H2O [periplasm] <-> H2O [cytosol] | several | - | none (spontaneous) | -
Lactose transport via proton aniport (periplasm) | H+ [periplasm] + Lactose [cytosol] -> H+ [cytosol] + Lactose [periplasm] | several | - | - | -
L-leucine transport via ABC system (periplasm) | ATP [cytosol] + H2O [cytosol] + L-Leucine [periplasm] -> ADP [cytosol] + H+ [cytosol] + L-Leucine [cytosol] + Phosphate [cytosol] | several | - | ML_bin_13_GM000241 or ML_bin_13_GM000997 or ML_bin_13_GM001729 or (ML_bin_13_GM000241 and ML_bin_13_GM001729) or (ML_bin_13_GM001729 and ML_bin_13_GM001730) or (ML_bin_13_GM000241 and ML_bin_13_GM001729 and ML_bin_13_GM001730) | -
Methanol reversible transport via diffusion (periplasm) | Methanol [periplasm] <-> Methanol [cytosol] | several | - | none (spontaneous) | -
Magnesium transport in via proton symport (periplasm) | H+ [periplasm] + Magnesium [periplasm] -> H+ [cytosol] + Magnesium [cytosol] | several | - | ML_bin_13_GM001454 | -
Manganese (Mn+2) transport in via proton symport (periplasm) | H+ [periplasm] + Manganese [periplasm] -> H+ [cytosol] + Manganese [cytosol] | several | - | ML_bin_13_GM001901 | -
Nitrogen exchange, diffusion (periplasm) | Nitrogen [periplasm] <-> Nitrogen [cytosol] | several | - | - | -
Nickel transport out via antiport (periplasm) | H+ [periplasm] + Potassium [periplasm] + Nickel [cytosol] -> H+ [cytosol] + Potassium [cytosol] + Nickel [periplasm] | several | - | ML_bin_13_GM000708 | -
Phosphatidate transport via ABC system (n-C12:0, periplasm) | ATP [cytosol] + H2O [cytosol] + 1,2-didodecanoyl-sn-glycerol 3-phosphate [cytosol] -> ADP [cytosol] + H+ [cytosol] + 1,2-didodecanoyl-sn-glycerol 3-phosphate [periplasm] + Phosphate [cytosol] | several | - | ML_bin_13_GM000187 or ML_bin_13_GM000899 | -
Phosphatidate transport via ABC system (n-C14:1, periplasm) | ATP [cytosol] + H2O [cytosol] + 1,2-ditetradec-7-enoyl-sn-glycerol 3-phosphate [cytosol] -> ADP [cytosol] + H+ [cytosol] + 1,2-ditetradec-7-enoyl-sn-glycerol 3-phosphate [periplasm] + Phosphate [cytosol] | several | - | ML_bin_13_GM000899 | -
Phosphatidate transport via ABC system (n-C16:1, periplasm) | ATP [cytosol] + H2O [cytosol] + 1,2-dihexadec-9-enoyl-sn-glycerol 3-phosphate [cytosol] -> ADP [cytosol] + H+ [cytosol] + 1,2-dihexadec-9-enoyl-sn-glycerol 3-phosphate [periplasm] + Phosphate [cytosol] | several | - | ML_bin_13_GM000187 or ML_bin_13_GM000899 | -
Phosphatidate transport via ABC system (n-C18:0, periplasm) | ATP [cytosol] + H2O [cytosol] + 1,2-dioctadecanoyl-sn-glycerol 3-phosphate [cytosol] -> ADP [cytosol] + H+ [cytosol] + 1,2-dioctadecanoyl-sn-glycerol 3-phosphate [periplasm] + Phosphate [cytosol] | several | - | ML_bin_13_GM000187 or ML_bin_13_GM000899 | -
Phosphatidylethanolamine transport via ABC system (n-C14:0, periplasm) | ATP [cytosol] + H2O [cytosol] + Phosphatidylethanolamine (ditetradecanoyl, n-C14:0) [cytosol] -> ADP [cytosol] + H+ [cytosol] + Phosphatidylethanolamine (ditetradecanoyl, n-C14:0) [periplasm] + Phosphate [cytosol] | several | - | ML_bin_13_GM000187 or ML_bin_13_GM000899 | -
Phosphatidylglycerol transport via ABC system (n-C18:0, periplasm) | ATP [cytosol] + H2O [cytosol] + Phosphatidylglycerol (dioctadecanoyl, n-C18:0) [cytosol] -> ADP [cytosol] + H+ [cytosol] + Phosphatidylglycerol (dioctadecanoyl, n-C18:0) [periplasm] + Phosphate [cytosol] | several | - | ML_bin_13_GM000187 or ML_bin_13_GM000899 | -
Phosphatidylglycerophosphate transport via ABC system (n-C18:0, periplasm) | ATP [cytosol] + H2O [cytosol] + Phosphatidylglycerophosphate (dioctadecanoyl, n-C18:0) [cytosol] -> ADP [cytosol] + H+ [cytosol] + Phosphatidylglycerophosphate (dioctadecanoyl, n-C18:0) [periplasm] + Phosphate [cytosol] | several | - | ML_bin_13_GM000187 or ML_bin_13_GM000899 | -
Putrescine transport via ABC system (periplasm) | ATP [cytosol] + H2O [cytosol] + Putrescine [periplasm] -> ADP [cytosol] + H+ [cytosol] + Phosphate [cytosol] + Putrescine [cytosol] | several | 3.6.3.31 | ML_bin_13_GM001236 or ML_bin_13_GM001237 or (ML_bin_13_GM001226 and ML_bin_13_GM001236) or (ML_bin_13_GM001226 and ML_bin_13_GM001237) or (ML_bin_13_GM001226 and ML_bin_13_GM001236 and ML_bin_13_GM001237) | -
D-ribose transport via ABC system (periplasm) | ATP [cytosol] + H2O [cytosol] + D-Ribose [periplasm] -> ADP [cytosol] + H+ [cytosol] + Phosphate [cytosol] + D-Ribose [cytosol] | several | 3.6.3.17 | ML_bin_13_GM000559 or ML_bin_13_GM000838 or ML_bin_13_GM000908 or (ML_bin_13_GM000838 and ML_bin_13_GM000908) or (ML_bin_13_GM000838 and ML_bin_13_GM001909) or (ML_bin_13_GM000903 and ML_bin_13_GM001537) or (ML_bin_13_GM001536 and ML_bin_13_GM001871) or (ML_bin_13_GM000328 and ML_bin_13_GM000903 and ML_bin_13_GM001537) | -
L-threonine transport via ABC system (periplasm) | ATP [cytosol] + H2O [cytosol] + L-Threonine [periplasm] -> ADP [cytosol] + H+ [cytosol] + Phosphate [cytosol] + L-Threonine [cytosol] | several | - | ML_bin_13_GM001729 or (ML_bin_13_GM000241 and ML_bin_13_GM001729 and ML_bin_13_GM001730) | -
L-valine transport via ABC system (periplasm) | ATP [cytosol] + H2O [cytosol] + L-Valine [periplasm] -> ADP [cytosol] + H+ [cytosol] + Phosphate [cytosol] + L-Valine [cytosol] | several | - | ML_bin_13_GM000241 or ML_bin_13_GM000997 or ML_bin_13_GM001729 or (ML_bin_13_GM001729 and ML_bin_13_GM001730) or (ML_bin_13_GM000241 and ML_bin_13_GM001729 and ML_bin_13_GM001730) | -
D-xylose transport via ABC system (periplasm) | ATP [cytosol] + H2O [cytosol] + D-Xylose [periplasm] -> ADP [cytosol] + H+ [cytosol] + Phosphate [cytosol] + D-Xylose [cytosol] | several | - | ML_bin_13_GM000823 and ML_bin_13_GM000824 and ML_bin_13_GM000825 | -
Zinc transport out via antiport (periplasm) | H+ [periplasm] + Potassium [periplasm] + Zinc [cytosol] -> H+ [cytosol] + Potassium [cytosol] + Zinc [periplasm] | several | - | ML_bin_13_GM000708 | -
Iron (II) transport via ABC system (GTP) (periplasm) | Fe2+ [periplasm] + GTP [cytosol] + H2O [cytosol] -> Fe2+ [cytosol] + GDP [cytosol] + H+ [cytosol] + Phosphate [cytosol] | several | - | ML_bin_13_GM001915 | -
Iron(II) transport out via antiport (periplasm) | Fe2+ [cytosol] + H+ [periplasm] + Potassium [periplasm] -> Fe2+ [periplasm] + H+ [cytosol] + Potassium [cytosol] | several | - | ML_bin_13_GM000708 | -
Glycine betaine transport via ABC system (periplasm) | ATP [cytosol] + Glycine betaine [periplasm] + H2O [cytosol] -> ADP [cytosol] + Glycine betaine [cytosol] + H+ [cytosol] + Phosphate [cytosol] | several | - | ML_bin_13_GM001697 | -
Glycine betaine transport via proton antiport (periplasm) | Glycine betaine [cytosol] + H+ [periplasm] -> Glycine betaine [periplasm] + H+ [cytosol] | several | - | - | -
Spermidine transport via ABC system (periplasm) | ATP [cytosol] + H2O [cytosol] + Spermidine [periplasm] -> ADP [cytosol] + H+ [cytosol] + Phosphate [cytosol] + Spermidine [cytosol] | several | 3.6.3.31 | ML_bin_13_GM001237 or (ML_bin_13_GM001226 and ML_bin_13_GM001236) or (ML_bin_13_GM001226 and ML_bin_13_GM001237) or (ML_bin_13_GM001226 and ML_bin_13_GM001236 and ML_bin_13_GM001237) | -
Spermidine transport out via proton antiport (periplasm) | H+ [periplasm] + Spermidine [cytosol] -> H+ [cytosol] + Spermidine [periplasm] | several | - | - | -